Alanine, aspartate and glutamate metabolism in Lacticaseibacillus brantae DSM 23927
Subsystem of Lactobacillus brantae DSM 23927 (Tjmoutinho/Lactobacillus), a genome-scale metabolic model of Lacticaseibacillus brantae DSM 23927. It holds 7 reactions and 6 genes.
The model file names no subsystems; reactions are grouped by the subsystem or pathway that their identifiers have in BiGG, VMH, KEGG or MetaCyc, so a group may be only a fragment of its pathway.

1. Succinate-semialdehyde:NADP+ oxidoreductase, EC 1.2.1.16, 1.2.1.79
   H2O + NADP + 4-Oxobutanoate -> NADPH + Succinate + 2 H+  (cytosol)
   Genes: 1423727_._3_._peg_._1105

2. N-Acetyl-L-aspartate amidohydrolase, EC 3.5.1.15
   H2O + N-Acetyl-L-aspartate <-> Acetate + L-Aspartate  (cytosol)
   Genes: 1423727_._3_._peg_._1522

3. L-Aspartate:2-oxoglutarate aminotransferase, EC 2.6.1.1
   2-Oxoglutarate + L-Aspartate <-> L-Glutamate + Oxaloacetate  (cytosol)
   Genes: 1423727_._3_._peg_._387

4. L-Glutamate:ammonia ligase (ADP-forming), EC 6.3.1.2
   ATP + NH3 + L-Glutamate -> ADP + Phosphate + L-Glutamine + H+  (cytosol)
   Genes: 1423727_._3_._peg_._548

5. Succinate-semialdehyde:NAD+ oxidoreductase, EC 1.2.1.16, 1.2.1.24
   H2O + NAD + 4-Oxobutanoate -> NADH + Succinate + 2 H+  (cytosol)
   Genes: 1423727_._3_._peg_._1105

6. Carbon-dioxide:ammonia ligase (ADP-forming,carbamate-phosphorylating), EC 6.3.4.16, 6.3.4.16-
   H2O + 2 ATP + CO2 + NH3 <-> 2 ADP + Phosphate + 3 H+ + Carbamoylphosphate  (cytosol)
   Genes: 1423727_._3_._peg_._1771

7. L-Asparagine amidohydrolase, EC 3.5.1.1, 3.5.1.38
   H2O + L-Asparagine -> NH3 + L-Aspartate  (cytosol)
   Genes: 1423727_._3_._peg_._1651

Genes: 1423727_._3_._peg_._1105, 1423727_._3_._peg_._1522, 1423727_._3_._peg_._548, 1423727_._3_._peg_._1771, 1423727_._3_._peg_._387, 1423727_._3_._peg_._1651